One subsystem of Lactobacillus iners LEAF 2062A-h1 (Tjmoutinho/Lactobacillus), a genome-scale metabolic model of Lactobacillus iners: 3 reactions and 2 genes.
The model file names no subsystems; reactions are grouped by the subsystem or pathway that their identifiers have in BiGG, VMH, KEGG or MetaCyc, so a group may be only a fragment of its pathway.

reaction | equation | compartment | EC | gene rule | PMID
glutamate racemase | L-Glutamate <=> D-Glutamate | cytosol | 5.1.1.3 | 879303_._3_._peg_._967 | -
UDP-N-acetylmuramoyl-L-alanine:D-glutamate ligase(ADP-forming) | ATP + D-Glutamate + UDP-N-acetylmuramoyl-L-alanine => ADP + Phosphate + H+ + UDP-N-acetylmuramoyl-L-alanyl-D-glutamate | cytosol | 6.3.2.9 | 879303_._3_._peg_._37 | -
UDP-N-acetylmuramate:L-alanine ligase (ADP-forming) | ATP + L-Alanine + UDP-MurNAc => ADP + Phosphate + H+ + UDP-N-acetylmuramoyl-L-alanine | cytosol | 6.3.2.8 | - | -

Subsystem: D-Glutamine and D-glutamate metabolism